Pseudomonas_E_iridis_S13_bc10_testmultiplegenomes (TheMEMOLab/SalmonMicrobialGenomeAtlas_SMGA): Reactions with no subsystem
Organism: an organism or community that the file does not name
25 reactions and 56 genes.

1. ATP synthase (four protons for one ATP), EC 3.6.3.14
   ADP [cytosol] + 4 proton [extracellular space] + hydrogenphosphate [cytosol] <=> ATP [cytosol] + Water [cytosol] + 3 proton [cytosol]
   Genes: Pseudomonas_E_iridis_S13_bc10__testmultiplegenomes.RAST.CDS.4459 or Pseudomonas_E_iridis_S13_bc10__testmultiplegenomes.RAST.CDS.4458 or (Pseudomonas_E_iridis_S13_bc10__testmultiplegenomes.RAST.CDS.4460 and Pseudomonas_E_iridis_S13_bc10__testmultiplegenomes.RAST.CDS.4463 and Pseudomonas_E_iridis_S13_bc10__testmultiplegenomes.RAST.CDS.4456 and Pseudomonas_E_iridis_S13_bc10__testmultiplegenomes.RAST.CDS.4462 and Pseudomonas_E_iridis_S13_bc10__testmultiplegenomes.RAST.CDS.4461 and Pseudomonas_E_iridis_S13_bc10__testmultiplegenomes.RAST.CDS.4464) or Pseudomonas_E_iridis_S13_bc10__testmultiplegenomes.RAST.CDS.4457

2. cytochrome-c oxidase (2 protons)
   2 Ferrocytochrome C + 2 proton + 0.5 O2 => 2 Ferricytochrome c + Water  (cytosol)
   Genes: Pseudomonas_E_iridis_S13_bc10__testmultiplegenomes.RAST.CDS.4363 or Pseudomonas_E_iridis_S13_bc10__testmultiplegenomes.RAST.CDS.4367 or Pseudomonas_E_iridis_S13_bc10__testmultiplegenomes.RAST.CDS.4364

3. cytochrome-c oxidase (H+/e- = 2), EC 1.9.3.1
   2 Ferrocytochrome C [cytosol] + 6 proton [cytosol] + 0.5 O2 [cytosol] => 2 Ferricytochrome c [cytosol] + Water [cytosol] + 4 proton [extracellular space]
   Genes: Pseudomonas_E_iridis_S13_bc10__testmultiplegenomes.RAST.CDS.4367 and Pseudomonas_E_iridis_S13_bc10__testmultiplegenomes.RAST.CDS.4363 and Pseudomonas_E_iridis_S13_bc10__testmultiplegenomes.RAST.CDS.4364

4. cytochrome oxidase bd (ubiquinol-8: 2 protons)
   2 proton [cytosol] + 0.5 O2 [cytosol] + Ubiquinol-8 [cytosol] => Water [cytosol] + 2 proton [extracellular space] + Ubiquinone-8 [cytosol]
   Genes: Pseudomonas_E_iridis_S13_bc10__testmultiplegenomes.RAST.CDS.5635 or (Pseudomonas_E_iridis_S13_bc10__testmultiplegenomes.RAST.CDS.5592 and Pseudomonas_E_iridis_S13_bc10__testmultiplegenomes.RAST.CDS.5591) or Pseudomonas_E_iridis_S13_bc10__testmultiplegenomes.RAST.CDS.5634 or Pseudomonas_E_iridis_S13_bc10__testmultiplegenomes.RAST.CDS.5636 or ((Pseudomonas_E_iridis_S13_bc10__testmultiplegenomes.RAST.CDS.5377 or Pseudomonas_E_iridis_S13_bc10__testmultiplegenomes.RAST.CDS.1963 or Pseudomonas_E_iridis_S13_bc10__testmultiplegenomes.RAST.CDS.5376) and (Pseudomonas_E_iridis_S13_bc10__testmultiplegenomes.RAST.CDS.5378 or Pseudomonas_E_iridis_S13_bc10__testmultiplegenomes.RAST.CDS.1962)) or Pseudomonas_E_iridis_S13_bc10__testmultiplegenomes.RAST.CDS.5637 or Pseudomonas_E_iridis_S13_bc10__testmultiplegenomes.RAST.CDS.2839

5. enterochelin synthase
   3 (2,3-Dihydroxybenzoyl)adenylate + 3 L-seryl-AMP => 6 AMP + Enterochelin + 9 proton  (cytosol)
   Genes: Pseudomonas_E_iridis_S13_bc10__testmultiplegenomes.RAST.CDS.241

6. formate dehydrogenase (quinone-8: 2 protons), EC 1.2.2.1
   Formate [cytosol] + 3 proton [cytosol] + Ubiquinone-8 [cytosol] => Carbon dioxide [cytosol] + 2 proton [extracellular space] + Ubiquinol-8 [cytosol]
   Genes: Pseudomonas_E_iridis_S13_bc10__testmultiplegenomes.RAST.CDS.1715 and (Pseudomonas_E_iridis_S13_bc10__testmultiplegenomes.RAST.CDS.1716 or Pseudomonas_E_iridis_S13_bc10__testmultiplegenomes.RAST.CDS.1717) and Pseudomonas_E_iridis_S13_bc10__testmultiplegenomes.RAST.CDS.1714

7. FMNH2-dependent monooxygenase, EC 1.14.14.5
   Reduced FMN + Isethionic acid + O2 => FMN + glycolaldehyde + Water + proton + Sulfite  (cytosol)
   Genes: Pseudomonas_E_iridis_S13_bc10__testmultiplegenomes.RAST.CDS.4824

8. bio1
   0.00280616 10-Formyltetrahydrofolate + 0.00280616 2-Demethylmenaquinone 8 + 0.00280616 5-Methyltetrahydrofolate + 0.00280616 acyl carrier protein + 0.0250106 Peptidoglycan polymer (n subunits) + 0.00280616 Adenosylcobalamin + 0.427934 L-alanine + 0.00280616 S-Adenosyl-L-methionine + 0.246697 L-arginine + 0.200831 L-asparagine + 0.200831 L-aspartate + 40.1102 ATP + 0.00280616 Biotin + 0.00280616 calcium(2+) + 0.00280616 Chloride + 0.0311453 cardiolipin (tetraoctadecanoyl, n-C18:0) + 0.00280616 Coenzyme A + 0.00280616 Co2+ + 0.0250106 core oligosaccharide lipid A + 0.0841036 CTP + 0.00280616 Cu2+ + 0.0761465 L-cysteine + 0.0131998 dATP + 0.0188386 dCTP + 0.0188386 dGTP + DNA replication + 0.0131998 dTTP + 0.00280616 Flavin adenine dinucleotide oxidized + 0.00280616 Fe2+ + 0.00280616 Fe3+ + 0.00280616 FMN + 0.219088 L-glutamine + 0.219088 L-glutamate + 0.50987 Glycine + 0.00280616 Reduced glutathione + 0.135407 GTP + 35.5403 Water + 0.0792636 L-histidine + 0.241799 L-isoleucine + 0.00280616 potassium + 0.375389 L-leucine + 0.285438 L-lysine + 0.127801 L-methionine + 0.00280616 magnesium + 0.00280616 Mn2+ + 0.00280616 Menaquinone 8 + 0.00280616 Nicotinamide adenine dinucleotide + 0.00280616 Nicotinamide adenine dinucleotide phosphate + 0.0311453 phosphatidylethanolamine (dioctadecanoyl, n-C18:0) + 0.0311453 Phosphatidylglycerol (dioctadecanoyl, n-C18:0) + 0.154519 L-phenylalanine + 0.00280616 Protoheme + 0.184355 L-proline + Protein biosynthesis + 0.00280616 Putrescine + 0.00280616 Pyridoxal 5-phosphate + 0.00280616 Ubiquinone-8 + 0.00280616 Riboflavin + RNA transcription + 0.179456 L-serine + 0.00280616 Siroheme + 0.00280616 sulfate + 0.00280616 Spermidine + 0.00280616 5,6,7,8-Tetrahydrofolate + 0.00280616 Thiamine diphosphate + 0.211073 L-threonine + 0.0472019 L-tryptophan + 0.120677 L-tyrosine + 0.00280616 UDP-N-acetyl-alpha-D-glucosamine(2-) + 0.0250106 Undecaprenyl diphosphate + 0.0908319 UTP + 0.352233 L-valine + 0.00280616 Zinc => 0.0250106 Peptidoglycan polymer (n-1 subunits) + 40 ADP + 0.00280616 apoprotein + Produced biomass + 0.00280616 Cobinamide + 0.00280616 5,6-Dimethylbenzimidazole + 40 proton + 39.9972 hydrogenphosphate + 0.484595 Diphosphate  (cytosol)

9. FMNH2-dependent monooxygenase (methanesulfonate), EC 1.14.14.34, 1.14.14.5, 1.14.14.
   Reduced FMN + methanesulfonate + O2 => formaldehyde + FMN + Water + proton + Sulfite  (cytosol)
   Genes: Pseudomonas_E_iridis_S13_bc10__testmultiplegenomes.RAST.CDS.4824

10. FMNH2-dependent monooxygenase (ethanesulfonate)
   ethanesulfonate + Reduced FMN + O2 => Acetaldehyde + FMN + Water + proton + Sulfite  (cytosol)
   Genes: Pseudomonas_E_iridis_S13_bc10__testmultiplegenomes.RAST.CDS.4824

11. FMNH2-dependent monooxygenase (butanesulfonate), EC 1.14.14.5
   butanesulfonate + Reduced FMN + O2 => Butanal + FMN + Water + proton + Sulfite  (cytosol)
   Genes: Pseudomonas_E_iridis_S13_bc10__testmultiplegenomes.RAST.CDS.4824

12. FMNH2-dependent monooxygenase (sulfoacetate)
   Reduced FMN + O2 + sulfoacetate => FMN + glyoxylate + Water + proton + Sulfite  (cytosol)
   Genes: Pseudomonas_E_iridis_S13_bc10__testmultiplegenomes.RAST.CDS.4824

13. ferredoxin oxidoreductase
   Reduced ferredoxin + Nicotinamide adenine dinucleotide phosphate <=> Oxidized ferredoxin + proton + Nicotinamide adenine dinucleotide phosphate - reduced  (cytosol)
   Genes: Pseudomonas_E_iridis_S13_bc10__testmultiplegenomes.RAST.CDS.3249 or Pseudomonas_E_iridis_S13_bc10__testmultiplegenomes.RAST.CDS.5381

14. hydrogenase (ubiquinone-8: 2 protons)
   Hydrogen [cytosol] + 2 proton [cytosol] + Ubiquinone-8 [cytosol] => 2 proton [extracellular space] + Ubiquinol-8 [cytosol]
   Genes: Pseudomonas_E_iridis_S13_bc10__testmultiplegenomes.RAST.CDS.1963 or Pseudomonas_E_iridis_S13_bc10__testmultiplegenomes.RAST.CDS.5376 or Pseudomonas_E_iridis_S13_bc10__testmultiplegenomes.RAST.CDS.5377

15. NADH dehydrogenase (ubiquinone-8 )
   proton + Nicotinamide adenine dinucleotide - reduced + Ubiquinone-8 => Nicotinamide adenine dinucleotide + Ubiquinol-8  (cytosol)
   Genes: (Pseudomonas_E_iridis_S13_bc10__testmultiplegenomes.RAST.CDS.1094 or Pseudomonas_E_iridis_S13_bc10__testmultiplegenomes.RAST.CDS.5445) or (Pseudomonas_E_iridis_S13_bc10__testmultiplegenomes.RAST.CDS.1520 or Pseudomonas_E_iridis_S13_bc10__testmultiplegenomes.RAST.CDS.2764 or Pseudomonas_E_iridis_S13_bc10__testmultiplegenomes.RAST.CDS.2293 or Pseudomonas_E_iridis_S13_bc10__testmultiplegenomes.RAST.CDS.4420) or Pseudomonas_E_iridis_S13_bc10__testmultiplegenomes.RAST.CDS.2618

16. NADH dehydrogenase (ubiquinone-8 & 3.5 protons), EC 1.6.5.3
   4.5 proton [cytosol] + Nicotinamide adenine dinucleotide - reduced [cytosol] + Ubiquinone-8 [cytosol] => 3.5 proton [extracellular space] + Nicotinamide adenine dinucleotide [cytosol] + Ubiquinol-8 [cytosol]
   Genes: Pseudomonas_E_iridis_S13_bc10__testmultiplegenomes.RAST.CDS.877 and Pseudomonas_E_iridis_S13_bc10__testmultiplegenomes.RAST.CDS.876 and Pseudomonas_E_iridis_S13_bc10__testmultiplegenomes.RAST.CDS.872 and Pseudomonas_E_iridis_S13_bc10__testmultiplegenomes.RAST.CDS.881 and Pseudomonas_E_iridis_S13_bc10__testmultiplegenomes.RAST.CDS.882 and Pseudomonas_E_iridis_S13_bc10__testmultiplegenomes.RAST.CDS.878 and Pseudomonas_E_iridis_S13_bc10__testmultiplegenomes.RAST.CDS.882 and Pseudomonas_E_iridis_S13_bc10__testmultiplegenomes.RAST.CDS.875 and Pseudomonas_E_iridis_S13_bc10__testmultiplegenomes.RAST.CDS.880 and Pseudomonas_E_iridis_S13_bc10__testmultiplegenomes.RAST.CDS.873 and Pseudomonas_E_iridis_S13_bc10__testmultiplegenomes.RAST.CDS.879 and Pseudomonas_E_iridis_S13_bc10__testmultiplegenomes.RAST.CDS.883 and Pseudomonas_E_iridis_S13_bc10__testmultiplegenomes.RAST.CDS.874 and Pseudomonas_E_iridis_S13_bc10__testmultiplegenomes.RAST.CDS.884

17. NADH dehydrogenase (demethylmenaquinone-8 & 0 protons)
   2-Demethylmenaquinone 8 + proton + Nicotinamide adenine dinucleotide - reduced => 2-Demethylmenaquinol 8 + Nicotinamide adenine dinucleotide  (cytosol)
   Genes: Pseudomonas_E_iridis_S13_bc10__testmultiplegenomes.RAST.CDS.1094 or Pseudomonas_E_iridis_S13_bc10__testmultiplegenomes.RAST.CDS.5445

18. Nitrate reductase (Ubiquinol-8)
   2 proton [cytosol] + Nitrate [cytosol] + Ubiquinol-8 [cytosol] => Water [cytosol] + 2 proton [extracellular space] + Nitrite [cytosol] + Ubiquinone-8 [cytosol]
   Genes: Pseudomonas_E_iridis_S13_bc10__testmultiplegenomes.RAST.CDS.2649

19. nitrite Reductase (NADH), EC 1.7.1.15, 1.7.1.4
   5 proton + 3 Nicotinamide adenine dinucleotide - reduced + Nitrite => 2 Water + 3 Nicotinamide adenine dinucleotide + Ammonium  (cytosol)
   Genes: Pseudomonas_E_iridis_S13_bc10__testmultiplegenomes.RAST.CDS.2647 and Pseudomonas_E_iridis_S13_bc10__testmultiplegenomes.RAST.CDS.2648 and Pseudomonas_E_iridis_S13_bc10__testmultiplegenomes.RAST.CDS.2649

20. Nitrite reductase (NADP), EC 1.7.1.4
   5 proton + 3 Nicotinamide adenine dinucleotide phosphate - reduced + Nitrite => 2 Water + 3 Nicotinamide adenine dinucleotide phosphate + Ammonium  (cytosol)
   Genes: Pseudomonas_E_iridis_S13_bc10__testmultiplegenomes.RAST.CDS.2648 or Pseudomonas_E_iridis_S13_bc10__testmultiplegenomes.RAST.CDS.2647

21. polyphosphate kinase
   ATP + Diphosphate => ADP + triphosphate(5-)  (cytosol)
   Genes: Pseudomonas_E_iridis_S13_bc10__testmultiplegenomes.RAST.CDS.4779

22. polyphosphate kinase
   ATP + hydrogenphosphate <=> ADP + Diphosphate  (cytosol)
   Genes: Pseudomonas_E_iridis_S13_bc10__testmultiplegenomes.RAST.CDS.4779

23. cytochrome oxidase bd (menaquinol-8: 2 protons)
   2 proton [cytosol] + Menaquinol 8 [cytosol] + 0.5 O2 [cytosol] => Water [cytosol] + 2 proton [extracellular space] + Menaquinone 8 [cytosol]
   Genes: (Pseudomonas_E_iridis_S13_bc10__testmultiplegenomes.RAST.CDS.1962 or Pseudomonas_E_iridis_S13_bc10__testmultiplegenomes.RAST.CDS.5378) or Pseudomonas_E_iridis_S13_bc10__testmultiplegenomes.RAST.CDS.2839 or Pseudomonas_E_iridis_S13_bc10__testmultiplegenomes.RAST.CDS.5637 or Pseudomonas_E_iridis_S13_bc10__testmultiplegenomes.RAST.CDS.5635 or (Pseudomonas_E_iridis_S13_bc10__testmultiplegenomes.RAST.CDS.1963 or Pseudomonas_E_iridis_S13_bc10__testmultiplegenomes.RAST.CDS.5376 or Pseudomonas_E_iridis_S13_bc10__testmultiplegenomes.RAST.CDS.5377) or Pseudomonas_E_iridis_S13_bc10__testmultiplegenomes.RAST.CDS.5592 or Pseudomonas_E_iridis_S13_bc10__testmultiplegenomes.RAST.CDS.5634 or Pseudomonas_E_iridis_S13_bc10__testmultiplegenomes.RAST.CDS.5636 or Pseudomonas_E_iridis_S13_bc10__testmultiplegenomes.RAST.CDS.5591

24. NADH dehydrogenase (menaquinone-8 & 0 protons)
   proton + Menaquinone 8 + Nicotinamide adenine dinucleotide - reduced => Menaquinol 8 + Nicotinamide adenine dinucleotide  (cytosol)
   Genes: Pseudomonas_E_iridis_S13_bc10__testmultiplegenomes.RAST.CDS.1094 or Pseudomonas_E_iridis_S13_bc10__testmultiplegenomes.RAST.CDS.5445

25. Nitrate reductase (Menaquinol-8)
   2 proton [cytosol] + Menaquinol 8 [cytosol] + Nitrate [cytosol] => Water [cytosol] + 2 proton [extracellular space] + Menaquinone 8 [cytosol] + Nitrite [cytosol]
   Genes: Pseudomonas_E_iridis_S13_bc10__testmultiplegenomes.RAST.CDS.2649 or Pseudomonas_E_iridis_S13_bc10__testmultiplegenomes.RAST.CDS.2647